A KEGG organism pathway
Organism: Onychostoma macrolepis (Eukaryotes > Animals > Fishes > Cypriniformes) (part 1 of 14)
Projected from a reference pathway through KEGG orthologs, so not all of it need apply to this organism.

## Reaction sequence 1
1) Acetyl-[acyl-carrier protein] + Malonyl-[acyl-carrier protein] <=> Acetoacetyl-[acp]. Acetyl-[acyl-carrier protein] + Malonyl-[acyl-carrier protein] <=> Acetoacetyl-[acp] + CO2 + Acyl-carrier protein (R04355, EC 2.3.1.179, 2.3.1.85). Catalysed by fatty acid synthase, animal type: fasn (131551096); 3-oxoacyl-[acyl-carrier-protein] synthase II: oxsm (131525344).
2) Acetoacetyl-[acp] <=> (3R)-3-Hydroxybutanoyl-[acyl-carrier protein]. (3R)-3-Hydroxybutanoyl-[acyl-carrier protein] + NADP+ <=> Acetoacetyl-[acp] + NADPH + H+ (R04533, EC 2.3.1.85, 1.1.1.-). Catalysed by fatty acid synthase, animal type: fasn; carbonyl reductase 4 / 3-oxoacyl-[acyl-carrier protein] reductase beta subunit: cbr4 (131527384).
3) (3R)-3-Hydroxybutanoyl-[acyl-carrier protein] <=> But-2-enoyl-[acyl-carrier protein]. (3R)-3-Hydroxybutanoyl-[acyl-carrier protein] <=> But-2-enoyl-[acyl-carrier protein] + H2O (R04428, EC 2.3.1.85, 4.2.1.-). Catalysed by fatty acid synthase, animal type: fasn; 3-hydroxyacyl-thioester dehydratase, animal type: 131530838.
4) But-2-enoyl-[acyl-carrier protein] <=> Butyryl-[acp]. Butyryl-[acp] + NADP+ <=> But-2-enoyl-[acyl-carrier protein] + NADPH + H+ (R04430, EC 2.3.1.85, 1.3.1.-). Catalysed by fatty acid synthase, animal type: fasn; mitochondrial enoyl-[acyl-carrier protein] reductase / trans-2-enoyl-CoA reductase: mecr (131522487).
5) Butyryl-[acp] + Malonyl-[acyl-carrier protein] <=> 3-Oxohexanoyl-[acp]. Butyryl-[acp] + Malonyl-[acyl-carrier protein] <=> 3-Oxohexanoyl-[acp] + CO2 + Acyl-carrier protein (R04952, EC 2.3.1.179, 2.3.1.85). Catalysed by fatty acid synthase, animal type: fasn; 3-oxoacyl-[acyl-carrier-protein] synthase II: oxsm.
6) 3-Oxohexanoyl-[acp] <=> (3R)-3-Hydroxyhexanoyl-[acyl-carrier protein]. (3R)-3-Hydroxyhexanoyl-[acyl-carrier protein] + NADP+ <=> 3-Oxohexanoyl-[acp] + NADPH + H+ (R04953, EC 2.3.1.85, 1.1.1.-). Catalysed by fatty acid synthase, animal type: fasn; carbonyl reductase 4 / 3-oxoacyl-[acyl-carrier protein] reductase beta subunit: cbr4.
7) (3R)-3-Hydroxyhexanoyl-[acyl-carrier protein] <=> trans-Hex-2-enoyl-[acp]. (3R)-3-Hydroxyhexanoyl-[acyl-carrier protein] <=> trans-Hex-2-enoyl-[acp] + H2O (R04954, EC 2.3.1.85, 4.2.1.-). Catalysed by fatty acid synthase, animal type: fasn; 3-hydroxyacyl-thioester dehydratase, animal type: 131530838.
8) trans-Hex-2-enoyl-[acp] <=> Hexanoyl-[acp]. Hexanoyl-[acp] + NADP+ <=> trans-Hex-2-enoyl-[acp] + NADPH + H+ (R04956, EC 2.3.1.85, 1.3.1.-). Catalysed by fatty acid synthase, animal type: fasn; mitochondrial enoyl-[acyl-carrier protein] reductase / trans-2-enoyl-CoA reductase: mecr.
9) Hexanoyl-[acp] + Malonyl-[acyl-carrier protein] <=> 3-Oxooctanoyl-[acp]. Hexanoyl-[acp] + Malonyl-[acyl-carrier protein] <=> 3-Oxooctanoyl-[acp] + CO2 + Acyl-carrier protein (R04957, EC 2.3.1.179, 2.3.1.85). Catalysed by fatty acid synthase, animal type: fasn; 3-oxoacyl-[acyl-carrier-protein] synthase II: oxsm.
10) 3-Oxooctanoyl-[acp] <=> (3R)-3-Hydroxyoctanoyl-[acyl-carrier protein]. (3R)-3-Hydroxyoctanoyl-[acyl-carrier protein] + NADP+ <=> 3-Oxooctanoyl-[acp] + NADPH + H+ (R04536, EC 2.3.1.85, 1.1.1.-). Catalysed by fatty acid synthase, animal type: fasn; carbonyl reductase 4 / 3-oxoacyl-[acyl-carrier protein] reductase beta subunit: cbr4.
11) (3R)-3-Hydroxyoctanoyl-[acyl-carrier protein] <=> trans-Oct-2-enoyl-[acp]. (3R)-3-Hydroxyoctanoyl-[acyl-carrier protein] <=> trans-Oct-2-enoyl-[acp] + H2O (R04537, EC 2.3.1.85, 4.2.1.-). Catalysed by fatty acid synthase, animal type: fasn; 3-hydroxyacyl-thioester dehydratase, animal type: 131530838.
12) trans-Oct-2-enoyl-[acp] <=> Octanoyl-[acp]. Octanoyl-[acp] + NADP+ <=> trans-Oct-2-enoyl-[acp] + NADPH + H+ (R04959, EC 2.3.1.85, 1.3.1.-). Catalysed by fatty acid synthase, animal type: fasn; mitochondrial enoyl-[acyl-carrier protein] reductase / trans-2-enoyl-CoA reductase: mecr.
13) Octanoyl-[acp] + Malonyl-[acyl-carrier protein] <=> 3-Oxodecanoyl-[acp]. Octanoyl-[acp] + Malonyl-[acyl-carrier protein] <=> 3-Oxodecanoyl-[acp] + CO2 + Acyl-carrier protein (R04960, EC 2.3.1.179, 2.3.1.85). Catalysed by fatty acid synthase, animal type: fasn; 3-oxoacyl-[acyl-carrier-protein] synthase II: oxsm.
14) 3-Oxodecanoyl-[acp] <=> (3R)-3-Hydroxydecanoyl-[acyl-carrier protein]. (3R)-3-Hydroxydecanoyl-[acyl-carrier protein] + NADP+ <=> 3-Oxodecanoyl-[acp] + NADPH (R04534, EC 2.3.1.85, 1.1.1.-). Catalysed by fatty acid synthase, animal type: fasn; carbonyl reductase 4 / 3-oxoacyl-[acyl-carrier protein] reductase beta subunit: cbr4.
15) (3R)-3-Hydroxydecanoyl-[acyl-carrier protein] <=> trans-Dec-2-enoyl-[acp]. (3R)-3-Hydroxydecanoyl-[acyl-carrier protein] <=> trans-Dec-2-enoyl-[acp] + H2O (R04535, EC 2.3.1.85, 4.2.1.-). Catalysed by fatty acid synthase, animal type: fasn; 3-hydroxyacyl-thioester dehydratase, animal type: 131530838.
16) trans-Dec-2-enoyl-[acp] <=> Decanoyl-[acp]. Decanoyl-[acp] + NADP+ <=> trans-Dec-2-enoyl-[acp] + NADPH + H+ (R04962, EC 2.3.1.85, 1.3.1.-). Catalysed by fatty acid synthase, animal type: fasn; mitochondrial enoyl-[acyl-carrier protein] reductase / trans-2-enoyl-CoA reductase: mecr.
17) Decanoyl-[acp] + Malonyl-[acyl-carrier protein] <=> 3-Oxododecanoyl-[acp]. Decanoyl-[acp] + Malonyl-[acyl-carrier protein] <=> 3-Oxododecanoyl-[acp] + CO2 + Acyl-carrier protein (R04963, EC 2.3.1.179, 2.3.1.85). Catalysed by fatty acid synthase, animal type: fasn; 3-oxoacyl-[acyl-carrier-protein] synthase II: oxsm.
18) 3-Oxododecanoyl-[acp] <=> (3R)-3-Hydroxydodecanoyl-[acyl-carrier protein]. (3R)-3-Hydroxydodecanoyl-[acyl-carrier protein] + NADP+ <=> 3-Oxododecanoyl-[acp] + NADPH + H+ (R04964, EC 2.3.1.85, 1.1.1.-). Catalysed by fatty acid synthase, animal type: fasn; carbonyl reductase 4 / 3-oxoacyl-[acyl-carrier protein] reductase beta subunit: cbr4.
19) (3R)-3-Hydroxydodecanoyl-[acyl-carrier protein] <=> trans-Dodec-2-enoyl-[acp]. (3R)-3-Hydroxydodecanoyl-[acyl-carrier protein] <=> trans-Dodec-2-enoyl-[acp] + H2O (R04965, EC 2.3.1.85, 4.2.1.-). Catalysed by fatty acid synthase, animal type: fasn; 3-hydroxyacyl-thioester dehydratase, animal type: 131530838.
20) trans-Dodec-2-enoyl-[acp] <=> Dodecanoyl-[acyl-carrier protein]. Dodecanoyl-[acyl-carrier protein] + NADP+ <=> trans-Dodec-2-enoyl-[acp] + NADPH + H+ (R04725, EC 2.3.1.85, 1.3.1.-). Catalysed by fatty acid synthase, animal type: fasn; mitochondrial enoyl-[acyl-carrier protein] reductase / trans-2-enoyl-CoA reductase: mecr.
21) Dodecanoyl-[acyl-carrier protein] + Malonyl-[acyl-carrier protein] <=> 3-Oxotetradecanoyl-[acp]. Dodecanoyl-[acyl-carrier protein] + Malonyl-[acyl-carrier protein] <=> 3-Oxotetradecanoyl-[acp] + CO2 + Acyl-carrier protein (R04726, EC 2.3.1.179, 2.3.1.85). Catalysed by fatty acid synthase, animal type: fasn; 3-oxoacyl-[acyl-carrier-protein] synthase II: oxsm.
22) 3-Oxotetradecanoyl-[acp] <=> (3R)-3-Hydroxytetradecanoyl-[acyl-carrier protein]. (3R)-3-Hydroxytetradecanoyl-[acyl-carrier protein] + NADP+ <=> 3-Oxotetradecanoyl-[acp] + NADPH + H+ (R04566, EC 2.3.1.85, 1.1.1.-). Catalysed by fatty acid synthase, animal type: fasn; carbonyl reductase 4 / 3-oxoacyl-[acyl-carrier protein] reductase beta subunit: cbr4.
23) (3R)-3-Hydroxytetradecanoyl-[acyl-carrier protein] <=> trans-Tetradec-2-enoyl-[acp]. (3R)-3-Hydroxytetradecanoyl-[acyl-carrier protein] <=> trans-Tetradec-2-enoyl-[acp] + H2O (R04568, EC 2.3.1.85, 4.2.1.-). Catalysed by fatty acid synthase, animal type: fasn; 3-hydroxyacyl-thioester dehydratase, animal type: 131530838.
24) trans-Tetradec-2-enoyl-[acp] <=> Tetradecanoyl-[acp]. Tetradecanoyl-[acp] + NADP+ <=> trans-Tetradec-2-enoyl-[acp] + NADPH + H+ (R04967, EC 2.3.1.85, 1.3.1.-). Catalysed by fatty acid synthase, animal type: fasn; mitochondrial enoyl-[acyl-carrier protein] reductase / trans-2-enoyl-CoA reductase: mecr.
25) Tetradecanoyl-[acp] + Malonyl-[acyl-carrier protein] <=> 3-Oxohexadecanoyl-[acp]. Tetradecanoyl-[acp] + Malonyl-[acyl-carrier protein] <=> 3-Oxohexadecanoyl-[acp] + CO2 + Acyl-carrier protein (R04968, EC 2.3.1.179, 2.3.1.85). Catalysed by fatty acid synthase, animal type: fasn; 3-oxoacyl-[acyl-carrier-protein] synthase II: oxsm.
26) 3-Oxohexadecanoyl-[acp] <=> (3R)-3-Hydroxypalmitoyl-[acyl-carrier protein]. (3R)-3-Hydroxypalmitoyl-[acyl-carrier protein] + NADP+ <=> 3-Oxohexadecanoyl-[acp] + NADPH + H+ (R04543, EC 2.3.1.85, 1.1.1.-). Catalysed by fatty acid synthase, animal type: fasn; carbonyl reductase 4 / 3-oxoacyl-[acyl-carrier protein] reductase beta subunit: cbr4.
27) (3R)-3-Hydroxypalmitoyl-[acyl-carrier protein] <=> trans-Hexadec-2-enoyl-[acp]. (3R)-3-Hydroxypalmitoyl-[acyl-carrier protein] <=> trans-Hexadec-2-enoyl-[acp] + H2O (R04544, EC 2.3.1.85, 4.2.1.-). Catalysed by fatty acid synthase, animal type: fasn; 3-hydroxyacyl-thioester dehydratase, animal type: 131530838.
28) trans-Hexadec-2-enoyl-[acp] <=> Hexadecanoyl-[acp]. Hexadecanoyl-[acp] + NADP+ <=> trans-Hexadec-2-enoyl-[acp] + NADPH + H+ (R04970, EC 2.3.1.85, 1.3.1.-). Catalysed by fatty acid synthase, animal type: fasn; mitochondrial enoyl-[acyl-carrier protein] reductase / trans-2-enoyl-CoA reductase: mecr.

## Reaction sequence 2
1) Palmitoyl-CoA <=> trans-Hexadec-2-enoyl-CoA. Palmitoyl-CoA + FAD <=> trans-Hexadec-2-enoyl-CoA + FADH2 (R01279, EC 1.3.3.6, 1.3.8.7, 1.3.8.8, 1.3.8.9). Catalysed by acyl-CoA oxidase: acox1 (131541891), acox3 (131544612); acyl-CoA dehydrogenase: acadm (131522964); long-chain-acyl-CoA dehydrogenase: acadl (131524670); very long chain acyl-CoA dehydrogenase: acadvl (131543239).
2) trans-Hexadec-2-enoyl-CoA <=> (S)-3-Hydroxyhexadecanoyl-CoA. (S)-3-Hydroxyhexadecanoyl-CoA <=> trans-Hexadec-2-enoyl-CoA + H2O (R04738, EC 4.2.1.17). Catalysed by enoyl-CoA hydratase: echs1 (131552320); enoyl-CoA hydratase / 3-hydroxyacyl-CoA dehydrogenase / 3,2-trans-enoyl-CoA isomerase: ehhadh (131546932); enoyl-CoA hydratase / long-chain 3-hydroxyacyl-CoA dehydrogenase: hadhab (131523450), hadhaa (131526914).
3) (S)-3-Hydroxyhexadecanoyl-CoA <=> 3-Oxopalmitoyl-CoA. (S)-3-Hydroxyhexadecanoyl-CoA + NAD+ <=> 3-Oxopalmitoyl-CoA + NADH + H+ (R04737, EC 1.1.1.211, 1.1.1.35). Catalysed by 3-hydroxyacyl-CoA dehydrogenase: hadh (131548998); enoyl-CoA hydratase / 3-hydroxyacyl-CoA dehydrogenase / 3,2-trans-enoyl-CoA isomerase: ehhadh; enoyl-CoA hydratase / long-chain 3-hydroxyacyl-CoA dehydrogenase: hadhab, hadhaa.
4) 3-Oxopalmitoyl-CoA <=> Tetradecanoyl-CoA + Acetyl-CoA. Tetradecanoyl-CoA + Acetyl-CoA <=> CoA + 3-Oxopalmitoyl-CoA (R03991, EC 2.3.1.16). Catalysed by acetyl-CoA acyltransferase 2: acaa2 (131545485); acetyl-CoA acyltransferase: hadhb (131526915); acetyl-CoA acyltransferase 1: acaa1 (131532917).
5) Tetradecanoyl-CoA <=> trans-Tetradec-2-enoyl-CoA. Tetradecanoyl-CoA + FAD <=> trans-Tetradec-2-enoyl-CoA + FADH2 (R03990, EC 1.3.3.6, 1.3.8.7, 1.3.8.8, 1.3.8.9). Catalysed by acyl-CoA oxidase: acox1, acox3; acyl-CoA dehydrogenase: acadm; long-chain-acyl-CoA dehydrogenase: acadl; very long chain acyl-CoA dehydrogenase: acadvl.
6) trans-Tetradec-2-enoyl-CoA <=> (S)-3-Hydroxytetradecanoyl-CoA. (S)-3-Hydroxytetradecanoyl-CoA <=> trans-Tetradec-2-enoyl-CoA + H2O (R04740, EC 4.2.1.17). Catalysed by enoyl-CoA hydratase: echs1; enoyl-CoA hydratase / 3-hydroxyacyl-CoA dehydrogenase / 3,2-trans-enoyl-CoA isomerase: ehhadh; enoyl-CoA hydratase / long-chain 3-hydroxyacyl-CoA dehydrogenase: hadhab, hadhaa.
7) (S)-3-Hydroxytetradecanoyl-CoA <=> 3-Oxotetradecanoyl-CoA. (S)-3-Hydroxytetradecanoyl-CoA + NAD+ <=> 3-Oxotetradecanoyl-CoA + NADH (R04739, EC 1.1.1.211, 1.1.1.35). Catalysed by 3-hydroxyacyl-CoA dehydrogenase: hadh; enoyl-CoA hydratase / 3-hydroxyacyl-CoA dehydrogenase / 3,2-trans-enoyl-CoA isomerase: ehhadh; enoyl-CoA hydratase / long-chain 3-hydroxyacyl-CoA dehydrogenase: hadhab, hadhaa.
8) 3-Oxotetradecanoyl-CoA <=> Lauroyl-CoA + Acetyl-CoA. Lauroyl-CoA + Acetyl-CoA <=> CoA + 3-Oxotetradecanoyl-CoA (R03858, EC 2.3.1.16). Catalysed by acetyl-CoA acyltransferase 2: acaa2; acetyl-CoA acyltransferase: hadhb; acetyl-CoA acyltransferase 1: acaa1.
9) Lauroyl-CoA <=> 2-trans-Dodecenoyl-CoA. Lauroyl-CoA + FAD <=> 2-trans-Dodecenoyl-CoA + FADH2 (R03857, EC 1.3.3.6, 1.3.8.7, 1.3.8.8). Catalysed by acyl-CoA oxidase: acox1, acox3; acyl-CoA dehydrogenase: acadm; long-chain-acyl-CoA dehydrogenase: acadl.
10) 2-trans-Dodecenoyl-CoA <=> (S)-3-Hydroxydodecanoyl-CoA. (S)-3-Hydroxydodecanoyl-CoA <=> 2-trans-Dodecenoyl-CoA + H2O (R04170, EC 4.2.1.17). Catalysed by enoyl-CoA hydratase: echs1; enoyl-CoA hydratase / 3-hydroxyacyl-CoA dehydrogenase / 3,2-trans-enoyl-CoA isomerase: ehhadh; enoyl-CoA hydratase / long-chain 3-hydroxyacyl-CoA dehydrogenase: hadhab, hadhaa.
11) (S)-3-Hydroxydodecanoyl-CoA <=> 3-Oxododecanoyl-CoA. (S)-3-Hydroxydodecanoyl-CoA + NAD+ <=> 3-Oxododecanoyl-CoA + NADH + H+ (R04741, EC 1.1.1.211, 1.1.1.35). Catalysed by 3-hydroxyacyl-CoA dehydrogenase: hadh; enoyl-CoA hydratase / 3-hydroxyacyl-CoA dehydrogenase / 3,2-trans-enoyl-CoA isomerase: ehhadh; enoyl-CoA hydratase / long-chain 3-hydroxyacyl-CoA dehydrogenase: hadhab, hadhaa.
12) 3-Oxododecanoyl-CoA <=> Decanoyl-CoA + Acetyl-CoA. Decanoyl-CoA + Acetyl-CoA <=> CoA + 3-Oxododecanoyl-CoA (R04742, EC 2.3.1.16). Catalysed by acetyl-CoA acyltransferase 2: acaa2; acetyl-CoA acyltransferase: hadhb; acetyl-CoA acyltransferase 1: acaa1.
13) Decanoyl-CoA <=> trans-Dec-2-enoyl-CoA. Decanoyl-CoA + FAD <=> trans-Dec-2-enoyl-CoA + FADH2 (R04754, EC 1.3.3.6, 1.3.8.7, 1.3.8.8). Catalysed by acyl-CoA oxidase: acox1, acox3; acyl-CoA dehydrogenase: acadm; long-chain-acyl-CoA dehydrogenase: acadl.
14) trans-Dec-2-enoyl-CoA <=> (S)-Hydroxydecanoyl-CoA. (S)-Hydroxydecanoyl-CoA <=> trans-Dec-2-enoyl-CoA + H2O (R04744, EC 4.2.1.17). Catalysed by enoyl-CoA hydratase: echs1; enoyl-CoA hydratase / 3-hydroxyacyl-CoA dehydrogenase / 3,2-trans-enoyl-CoA isomerase: ehhadh; enoyl-CoA hydratase / long-chain 3-hydroxyacyl-CoA dehydrogenase: hadhab, hadhaa.
15) (S)-Hydroxydecanoyl-CoA <=> 3-Oxodecanoyl-CoA. (S)-Hydroxydecanoyl-CoA + NAD+ <=> 3-Oxodecanoyl-CoA + NADH + H+ (R04743, EC 1.1.1.211, 1.1.1.35). Catalysed by 3-hydroxyacyl-CoA dehydrogenase: hadh; enoyl-CoA hydratase / 3-hydroxyacyl-CoA dehydrogenase / 3,2-trans-enoyl-CoA isomerase: ehhadh; enoyl-CoA hydratase / long-chain 3-hydroxyacyl-CoA dehydrogenase: hadhab, hadhaa.
16) 3-Oxodecanoyl-CoA <=> Octanoyl-CoA + Acetyl-CoA. Octanoyl-CoA + Acetyl-CoA <=> CoA + 3-Oxodecanoyl-CoA (R03778, EC 2.3.1.16). Catalysed by acetyl-CoA acyltransferase 2: acaa2; acetyl-CoA acyltransferase: hadhb; acetyl-CoA acyltransferase 1: acaa1.
17) Octanoyl-CoA <=> trans-Oct-2-enoyl-CoA. Octanoyl-CoA + FAD <=> trans-Oct-2-enoyl-CoA + FADH2 (R03777, EC 1.3.3.6, 1.3.8.7, 1.3.8.8). Catalysed by acyl-CoA oxidase: acox1, acox3; acyl-CoA dehydrogenase: acadm; long-chain-acyl-CoA dehydrogenase: acadl.
18) trans-Oct-2-enoyl-CoA <=> (S)-3-Hydroxyoctanoyl-CoA. (S)-3-Hydroxyoctanoyl-CoA <=> trans-Oct-2-enoyl-CoA + H2O (R04746, EC 4.2.1.17). Catalysed by enoyl-CoA hydratase: echs1; enoyl-CoA hydratase / 3-hydroxyacyl-CoA dehydrogenase / 3,2-trans-enoyl-CoA isomerase: ehhadh; enoyl-CoA hydratase / long-chain 3-hydroxyacyl-CoA dehydrogenase: hadhab, hadhaa.
19) (S)-3-Hydroxyoctanoyl-CoA <=> 3-Oxooctanoyl-CoA. (S)-3-Hydroxyoctanoyl-CoA + NAD+ <=> 3-Oxooctanoyl-CoA + NADH + H+ (R04745, EC 1.1.1.211, 1.1.1.35). Catalysed by 3-hydroxyacyl-CoA dehydrogenase: hadh; enoyl-CoA hydratase / 3-hydroxyacyl-CoA dehydrogenase / 3,2-trans-enoyl-CoA isomerase: ehhadh; enoyl-CoA hydratase / long-chain 3-hydroxyacyl-CoA dehydrogenase: hadhab, hadhaa.
20) 3-Oxooctanoyl-CoA <=> Hexanoyl-CoA + Acetyl-CoA. Hexanoyl-CoA + Acetyl-CoA <=> CoA + 3-Oxooctanoyl-CoA (R04747, EC 2.3.1.16). Catalysed by acetyl-CoA acyltransferase 2: acaa2; acetyl-CoA acyltransferase: hadhb; acetyl-CoA acyltransferase 1: acaa1.
21) Hexanoyl-CoA <=> trans-Hex-2-enoyl-CoA. Hexanoyl-CoA + FAD <=> trans-Hex-2-enoyl-CoA + FADH2 (R04751, EC 1.3.3.6, 1.3.8.1, 1.3.8.5, 1.3.8.7, 1.3.8.8). Catalysed by acyl-CoA oxidase: acox1, acox3; butyryl-CoA dehydrogenase: acads (131548089); acyl-CoA dehydrogenase: acadm; long-chain-acyl-CoA dehydrogenase: acadl; short-chain 2-methylacyl-CoA dehydrogenase: acadsb (131550702).
22) trans-Hex-2-enoyl-CoA <=> (S)-Hydroxyhexanoyl-CoA. (S)-Hydroxyhexanoyl-CoA <=> trans-Hex-2-enoyl-CoA + H2O (R04749, EC 4.2.1.17). Catalysed by enoyl-CoA hydratase: echs1; enoyl-CoA hydratase / 3-hydroxyacyl-CoA dehydrogenase / 3,2-trans-enoyl-CoA isomerase: ehhadh; enoyl-CoA hydratase / long-chain 3-hydroxyacyl-CoA dehydrogenase: hadhab, hadhaa.
23) (S)-Hydroxyhexanoyl-CoA <=> 3-Oxohexanoyl-CoA. (S)-Hydroxyhexanoyl-CoA + NAD+ <=> 3-Oxohexanoyl-CoA + NADH + H+ (R04748, EC 1.1.1.211, 1.1.1.35). Catalysed by 3-hydroxyacyl-CoA dehydrogenase: hadh; enoyl-CoA hydratase / 3-hydroxyacyl-CoA dehydrogenase / 3,2-trans-enoyl-CoA isomerase: ehhadh; enoyl-CoA hydratase / long-chain 3-hydroxyacyl-CoA dehydrogenase: hadhab, hadhaa.
24) 3-Oxohexanoyl-CoA <=> Butanoyl-CoA + Acetyl-CoA. Acetyl-CoA + Butanoyl-CoA <=> CoA + 3-Oxohexanoyl-CoA (R01177, EC 2.3.1.16, 2.3.1.9). Catalysed by acetyl-CoA C-acetyltransferase: acat2 (131527123), acat1 (131548441); acetyl-CoA acyltransferase 2: acaa2; acetyl-CoA acyltransferase: hadhb; acetyl-CoA acyltransferase 1: acaa1.
25) Butanoyl-CoA <=> Crotonoyl-CoA. Butanoyl-CoA + FAD <=> FADH2 + Crotonoyl-CoA (R01175, EC 1.3.3.6, 1.3.8.1, 1.3.8.7). Catalysed by acyl-CoA oxidase: acox1, acox3; butyryl-CoA dehydrogenase: acads; acyl-CoA dehydrogenase: acadm; short-chain 2-methylacyl-CoA dehydrogenase: acadsb.
26) Crotonoyl-CoA <=> (S)-3-Hydroxybutanoyl-CoA. (S)-3-Hydroxybutanoyl-CoA <=> Crotonoyl-CoA + H2O (R03026, EC 4.2.1.17). Catalysed by enoyl-CoA hydratase: echs1; enoyl-CoA hydratase / 3-hydroxyacyl-CoA dehydrogenase / 3,2-trans-enoyl-CoA isomerase: ehhadh; enoyl-CoA hydratase / long-chain 3-hydroxyacyl-CoA dehydrogenase: hadhab, hadhaa.
27) (S)-3-Hydroxybutanoyl-CoA <=> Acetoacetyl-CoA. (S)-3-Hydroxybutanoyl-CoA + NAD+ <=> Acetoacetyl-CoA + NADH + H+ (R01975, EC 1.1.1.35). Catalysed by 3-hydroxyacyl-CoA dehydrogenase: hadh; enoyl-CoA hydratase / 3-hydroxyacyl-CoA dehydrogenase / 3,2-trans-enoyl-CoA isomerase: ehhadh.
28) Acetoacetyl-CoA <=> Acetyl-CoA. 2 Acetyl-CoA <=> CoA + Acetoacetyl-CoA (R00238, EC 2.3.1.16, 2.3.1.9). Catalysed by acetyl-CoA C-acetyltransferase: acat2, acat1; acetyl-CoA acyltransferase 2: acaa2; acetyl-CoA acyltransferase: hadhb; acetyl-CoA acyltransferase 1: acaa1.

## Reaction sequence 3
1) Acyl-CoA + Acetyl-CoA => 3-Oxoacyl-CoA. Acyl-CoA + Acetyl-CoA <=> CoA + 3-Oxoacyl-CoA (R00391, EC 2.3.1.16). Catalysed by acetyl-CoA acyltransferase 2: acaa2; acetyl-CoA acyltransferase: hadhb.
2) 3-Oxoacyl-CoA => (3S)-3-Hydroxyacyl-CoA. (3S)-3-Hydroxyacyl-CoA + NAD+ <=> 3-Oxoacyl-CoA + NADH + H+ (R01778, EC 1.1.1.211, 1.1.1.35). Catalysed by 3-hydroxyacyl-CoA dehydrogenase: hadh; enoyl-CoA hydratase / long-chain 3-hydroxyacyl-CoA dehydrogenase: hadhab, hadhaa.
3) (3S)-3-Hydroxyacyl-CoA => trans-2,3-Dehydroacyl-CoA. (3S)-3-Hydroxyacyl-CoA <=> trans-2,3-Dehydroacyl-CoA + H2O (R02685, EC 4.2.1.17). Catalysed by enoyl-CoA hydratase: echs1; enoyl-CoA hydratase / long-chain 3-hydroxyacyl-CoA dehydrogenase: hadhab, hadhaa.
4) trans-2,3-Dehydroacyl-CoA => Acyl-CoA. Acyl-CoA + NADP+ <=> trans-2,3-Dehydroacyl-CoA + NADPH + H+ (R07162, EC 1.3.1.38). Catalysed by mitochondrial enoyl-[acyl-carrier protein] reductase / trans-2-enoyl-CoA reductase: mecr.
5) From the substrate of step 1: Butanoyl-CoA + Acetyl-CoA <=> 3-Oxohexanoyl-CoA. Reaction R01177 (acat2, acat1, acaa2, hadhb, acaa1), as in step 24 of reaction sequence 2.
6) 3-Oxohexanoyl-CoA <=> (S)-Hydroxyhexanoyl-CoA. Reaction R04748 (hadh, ehhadh, hadhab, hadhaa), as in step 23 of reaction sequence 2.
7) (S)-Hydroxyhexanoyl-CoA <=> trans-Hex-2-enoyl-CoA. Reaction R04749 (echs1, ehhadh, hadhab, hadhaa), as in step 22 of reaction sequence 2.
8) trans-Hex-2-enoyl-CoA <=> Hexanoyl-CoA. trans-Hex-2-enoyl-CoA + NADPH + H+ <=> Hexanoyl-CoA + NADP+ (R06985, EC 1.3.1.38). Catalysed by mitochondrial enoyl-[acyl-carrier protein] reductase / trans-2-enoyl-CoA reductase: mecr.
9) Hexanoyl-CoA + Acetyl-CoA <=> 3-Oxooctanoyl-CoA. Reaction R04747 (acaa2, hadhb, acaa1), as in step 20 of reaction sequence 2.
10) 3-Oxooctanoyl-CoA <=> (S)-3-Hydroxyoctanoyl-CoA. Reaction R04745 (hadh, ehhadh, hadhab, hadhaa), as in step 19 of reaction sequence 2.
11) (S)-3-Hydroxyoctanoyl-CoA <=> trans-Oct-2-enoyl-CoA. Reaction R04746 (echs1, ehhadh, hadhab, hadhaa), as in step 18 of reaction sequence 2.
12) trans-Oct-2-enoyl-CoA <=> Octanoyl-CoA. Octanoyl-CoA + NADP+ <=> trans-Oct-2-enoyl-CoA + NADPH + H+ (R03776, EC 1.3.1.38). Catalysed by mitochondrial enoyl-[acyl-carrier protein] reductase / trans-2-enoyl-CoA reductase: mecr.
13) Octanoyl-CoA + Acetyl-CoA <=> 3-Oxodecanoyl-CoA. Reaction R03778 (acaa2, hadhb, acaa1), as in step 16 of reaction sequence 2.
14) 3-Oxodecanoyl-CoA <=> (S)-Hydroxydecanoyl-CoA. Reaction R04743 (hadh, ehhadh, hadhab, hadhaa), as in step 15 of reaction sequence 2.
15) (S)-Hydroxydecanoyl-CoA <=> trans-Dec-2-enoyl-CoA. Reaction R04744 (echs1, ehhadh, hadhab, hadhaa), as in step 14 of reaction sequence 2.
16) trans-Dec-2-enoyl-CoA <=> Decanoyl-CoA. Decanoyl-CoA + NADP+ <=> trans-Dec-2-enoyl-CoA + NADPH + H+ (R04753, EC 1.3.1.38). Catalysed by mitochondrial enoyl-[acyl-carrier protein] reductase / trans-2-enoyl-CoA reductase: mecr.
17) Decanoyl-CoA + Acetyl-CoA <=> 3-Oxododecanoyl-CoA. Reaction R04742 (acaa2, hadhb, acaa1), as in step 12 of reaction sequence 2.
18) 3-Oxododecanoyl-CoA <=> (S)-3-Hydroxydodecanoyl-CoA. Reaction R04741 (hadh, ehhadh, hadhab, hadhaa), as in step 11 of reaction sequence 2.
19) (S)-3-Hydroxydodecanoyl-CoA <=> 2-trans-Dodecenoyl-CoA. Reaction R04170 (echs1, ehhadh, hadhab, hadhaa), as in step 10 of reaction sequence 2.
20) 2-trans-Dodecenoyl-CoA <=> Lauroyl-CoA. Lauroyl-CoA + NADP+ <=> 2-trans-Dodecenoyl-CoA + NADPH + H+ (R03856, EC 1.3.1.38). Catalysed by mitochondrial enoyl-[acyl-carrier protein] reductase / trans-2-enoyl-CoA reductase: mecr.
21) Lauroyl-CoA + Acetyl-CoA <=> 3-Oxotetradecanoyl-CoA. Reaction R03858 (acaa2, hadhb, acaa1), as in step 8 of reaction sequence 2.
22) 3-Oxotetradecanoyl-CoA <=> (S)-3-Hydroxytetradecanoyl-CoA. Reaction R04739 (hadh, ehhadh, hadhab, hadhaa), as in step 7 of reaction sequence 2.
23) (S)-3-Hydroxytetradecanoyl-CoA <=> trans-Tetradec-2-enoyl-CoA. Reaction R04740 (echs1, ehhadh, hadhab, hadhaa), as in step 6 of reaction sequence 2.
24) trans-Tetradec-2-enoyl-CoA <=> Tetradecanoyl-CoA. Tetradecanoyl-CoA + NADP+ <=> trans-Tetradec-2-enoyl-CoA + NADPH + H+ (R03989, EC 1.3.1.38). Catalysed by mitochondrial enoyl-[acyl-carrier protein] reductase / trans-2-enoyl-CoA reductase: mecr.
25) Tetradecanoyl-CoA + Acetyl-CoA <=> 3-Oxopalmitoyl-CoA. Reaction R03991 (acaa2, hadhb, acaa1), as in step 4 of reaction sequence 2.
26) 3-Oxopalmitoyl-CoA <=> (S)-3-Hydroxyhexadecanoyl-CoA. Reaction R04737 (hadh, ehhadh, hadhab, hadhaa), as in step 3 of reaction sequence 2.
27) (S)-3-Hydroxyhexadecanoyl-CoA <=> trans-Hexadec-2-enoyl-CoA. Reaction R04738 (echs1, ehhadh, hadhab, hadhaa), as in step 2 of reaction sequence 2.
28) trans-Hexadec-2-enoyl-CoA <=> Palmitoyl-CoA. Palmitoyl-CoA + NADP+ <=> trans-Hexadec-2-enoyl-CoA + NADPH + H+ (R01278, EC 1.3.1.38). Catalysed by mitochondrial enoyl-[acyl-carrier protein] reductase / trans-2-enoyl-CoA reductase: mecr.

## Reaction sequence 4
1) trans,trans-Farnesyl diphosphate <=> Presqualene diphosphate. 2 trans,trans-Farnesyl diphosphate <=> Diphosphate + Presqualene diphosphate (R00702, EC 2.5.1.21). Catalysed by farnesyl-diphosphate farnesyltransferase: fdft1 (131527036).
2) Presqualene diphosphate <=> Squalene. Presqualene diphosphate + NADPH + H+ <=> Diphosphate + Squalene + NADP+ (R02872, EC 2.5.1.21). Catalysed by farnesyl-diphosphate farnesyltransferase: fdft1.
3) Squalene <=> (S)-2,3-Epoxysqualene. Squalene + Oxygen + [Reduced NADPH---hemoprotein reductase] <=> (S)-2,3-Epoxysqualene + [Oxidized NADPH---hemoprotein reductase] + H2O (R02874, EC 1.14.14.17). Catalysed by squalene monooxygenase: sqlea (131521851), sqleb (131525154).
4) (S)-2,3-Epoxysqualene <=> Lanosterol (R03199, EC 5.4.99.7). Catalysed by lanosterol synthase: lss (131547123).
5) Lanosterol <=> 4,4-Dimethyl-5alpha-cholesta-8,14,24-trien-3beta-ol. Lanosterol + 3 [Reduced NADPH---hemoprotein reductase] + 3 Oxygen <=> 4,4-Dimethyl-5alpha-cholesta-8,14,24-trien-3beta-ol + Formate + 3 [Oxidized NADPH---hemoprotein reductase] + 4 H2O (R05640, EC 1.14.14.154). Catalysed by sterol 14alpha-demethylase: cyp51a1 (131525479).
6) 4,4-Dimethyl-5alpha-cholesta-8,14,24-trien-3beta-ol <=> 14-Demethyllanosterol. 14-Demethyllanosterol + NADP+ <=> 4,4-Dimethyl-5alpha-cholesta-8,14,24-trien-3beta-ol + NADPH + H+ (R05639, EC 1.3.1.70). Catalysed by Delta14-sterol reductase: tm7sf2 (131548418); Delta14-sterol reductase (lamin-B receptor): lbr (131527501).
7) 14-Demethyllanosterol <=> 4alpha-Methylzymosterol-4-carboxylate. 14-Demethyllanosterol + 6 Ferrocytochrome b5 + 3 Oxygen + 6 H+ <=> 4alpha-Methylzymosterol-4-carboxylate + 6 Ferricytochrome b5 + 4 H2O (R07509, EC 1.14.18.9). Catalysed by methylsterol monooxygenase: msmo1 (131542151).
8) 4alpha-Methylzymosterol-4-carboxylate <=> 3-Keto-4-methylzymosterol. 4alpha-Methylzymosterol-4-carboxylate + NADP+ <=> 3-Keto-4-methylzymosterol + NADPH + H+ + CO2 (R07494, EC 1.1.1.170). Catalysed by sterol-4alpha-carboxylate 3-dehydrogenase (decarboxylating): nsdhl (131553857).
9) 3-Keto-4-methylzymosterol <=> 4alpha-Methylzymosterol. 3-Keto-4-methylzymosterol + NADPH + H+ <=> 4alpha-Methylzymosterol + NADP+ (R07495, EC 1.1.1.270). Catalysed by 17beta-estradiol 17-dehydrogenase / 3beta-hydroxysteroid 3-dehydrogenase: hsd17b7 (131542039).
10) 4alpha-Methylzymosterol <=> 4alpha-Carboxy-5alpha-cholesta-8,24-dien-3beta-ol. 4alpha-Methylzymosterol + 6 Ferrocytochrome b5 + 3 Oxygen + 6 H+ <=> 4alpha-Carboxy-5alpha-cholesta-8,24-dien-3beta-ol + 6 Ferricytochrome b5 + 4 H2O (R12403, EC 1.14.18.9). Catalysed by methylsterol monooxygenase: msmo1.
11) 4alpha-Carboxy-5alpha-cholesta-8,24-dien-3beta-ol <=> Zymosterone. 4alpha-Carboxy-5alpha-cholesta-8,24-dien-3beta-ol + NADP+ <=> Zymosterone + NADPH + H+ + CO2 (R12404, EC 1.1.1.170). Catalysed by sterol-4alpha-carboxylate 3-dehydrogenase (decarboxylating): nsdhl.
12) Zymosterone <=> Zymosterol. Zymosterone + NADPH + H+ <=> Zymosterol + NADP+ (R12405, EC 1.1.1.270). Catalysed by 17beta-estradiol 17-dehydrogenase / 3beta-hydroxysteroid 3-dehydrogenase: hsd17b7.
13) Zymosterol <=> 5alpha-Cholest-8-en-3beta-ol. Zymosterol + NADPH + H+ <=> 5alpha-Cholest-8-en-3beta-ol + NADP+ (R07498, EC 1.3.1.72). Catalysed by Delta24-sterol reductase: dhcr24 (131526528).
14) 5alpha-Cholest-8-en-3beta-ol <=> Lathosterol. Lathosterol <=> 5alpha-Cholest-8-en-3beta-ol (R03353, EC 5.3.3.5). Catalysed by cholestenol Delta-isomerase: ebp (131532609).
15) Lathosterol <=> 7-Dehydrocholesterol. Lathosterol + 2 Ferrocytochrome b5 + Oxygen + 2 H+ <=> 7-Dehydrocholesterol + 2 Ferricytochrome b5 + 2 H2O (R07215, EC 1.14.19.20). Catalysed by Delta7-sterol 5-desaturase: sc5d (131528423).
16) 7-Dehydrocholesterol <=> Cholesterol. Cholesterol + NAD+ <=> 7-Dehydrocholesterol + NADH + H+ (R01451, EC 1.3.1.21). Catalysed by 7-dehydrocholesterol reductase: dhcr7 (131544128). Alternatively: Cholesterol + NADP+ <=> 7-Dehydrocholesterol + NADPH + H+ (R01456, EC 1.3.1.21). Catalysed by 7-dehydrocholesterol reductase: dhcr7.

## Reaction sequence 5
1) Dolichyl phosphate <=> N-Acetyl-D-glucosaminyldiphosphodolichol. UDP-N-acetyl-alpha-D-glucosamine + Dolichyl phosphate <=> UMP + N-Acetyl-D-glucosaminyldiphosphodolichol (R05969, EC 2.7.8.15). Catalysed by UDP-N-acetylglucosamine--dolichyl-phosphate N-acetylglucosaminephosphotransferase: dpagt1 (131540172).
2) N-Acetyl-D-glucosaminyldiphosphodolichol <=> N,N'-Chitobiosyldiphosphodolichol. UDP-N-acetyl-D-glucosamine + N-Acetyl-D-glucosaminyldiphosphodolichol <=> UDP + N,N'-Chitobiosyldiphosphodolichol (R05970, EC 2.4.1.141). Catalysed by beta-1,4-N-acetylglucosaminyltransferase: alg13 (131529382), zgc:92907 (131553606); beta-1,4-N-acetylglucosaminyltransferase: alg14 (131533273).
3) N,N'-Chitobiosyldiphosphodolichol <=> (GlcNAc)2 (Man)1 (PP-Dol)1. GDP-D-mannose + N,N'-Chitobiosyldiphosphodolichol <=> GDP + G00003 (R05972, EC 2.4.1.142). Catalysed by beta-1,4-mannosyltransferase: alg1 (131537850).

This pathway is Metabolic pathways - Onychostoma macrolepis.
KEGG pathway omc01100
Class: Pathway map
